A KEGG organism pathway
Organism: Yersinia pseudotuberculosis IP 32953 (serotype I) (Prokaryotes > Bacteria > Enterobacteria > Yersinia) (part 2 of 2)
The steps and any description are KEGG's general ones. This genome's genes are matched to them by orthology.

Reaction sequence 10
(2) Carbamoyl phosphate => N-Carbamoyl-L-aspartate. Carbamoyl phosphate + L-Aspartate <=> Orthophosphate + N-Carbamoyl-L-aspartate (R01397, EC 2.1.3.2). Catalysed by aspartate carbamoyltransferase catalytic subunit: pyrB (YPTB3531); aspartate carbamoyltransferase regulatory subunit: pyrI (YPTB3532).
(3) N-Carbamoyl-L-aspartate => (S)-Dihydroorotate. (S)-Dihydroorotate + H2O <=> N-Carbamoyl-L-aspartate (R01993, EC 3.5.2.3). Catalysed by dihydroorotase: pyrC (YPTB2482).
(4) (S)-Dihydroorotate => Orotate. (S)-Dihydroorotate + Quinone <=> Orotate + Hydroquinone (R01868, EC 1.3.5.2). Catalysed by dihydroorotate dehydrogenase: pyrD (YPTB1439).
(5) Orotate + 5-Phospho-alpha-D-ribose 1-diphosphate => Orotidine 5'-phosphate. Orotidine 5'-phosphate + Diphosphate <=> Orotate + 5-Phospho-alpha-D-ribose 1-diphosphate (R01870, EC 2.4.2.10). Catalysed by orotate phosphoribosyltransferase: pyrE (YPTB0042).
(6) Orotidine 5'-phosphate => UMP. Orotidine 5'-phosphate <=> UMP + CO2 (R00965, EC 4.1.1.23). Catalysed by orotidine-5'-phosphate decarboxylase: pyrF (YPTB2149).

Reaction sequence 11
(1) UMP <=> UDP. ATP + UMP <=> ADP + UDP (R00158, EC 2.7.4.22). Catalysed by uridylate kinase: pyrH (YPTB3001).
(2) UDP <=> UTP. ATP + UDP <=> ADP + UTP (R00156, EC 2.7.4.6). Catalysed by nucleoside-diphosphate kinase: ndk (YPTB2845).
(3) UTP => CTP. ATP + UTP + Ammonia <=> ADP + Orthophosphate + CTP (R00571, EC 6.3.4.2). Catalysed by CTP synthase: pyrG (YPTB0754). Alternatively: ATP + UTP + L-Glutamine + H2O <=> ADP + Orthophosphate + CTP + L-Glutamate (R00573, EC 6.3.4.2). Catalysed by CTP synthase: pyrG.
(4) CTP <=> CDP. ATP + CDP <=> ADP + CTP (R00570, EC 2.7.4.6). Catalysed by nucleoside-diphosphate kinase: ndk.

Reaction sequence 12
(1) L-Aspartate => Iminoaspartate. L-Aspartate + Oxygen <=> Iminoaspartate + Hydrogen peroxide (R00481, EC 1.4.3.16). Catalysed by L-aspartate oxidase: nadB (YPTB2898).
(2) Iminoaspartate => Quinolinate. Quinolinate + 2 H2O + Orthophosphate <=> Iminoaspartate + Glycerone phosphate (R04292, EC 2.5.1.72). Catalysed by quinolinate synthase: nadA (YPTB1162).
(3) Quinolinate => Nicotinate D-ribonucleotide. Nicotinate D-ribonucleotide + Diphosphate + CO2 <=> Quinolinate + 5-Phospho-alpha-D-ribose 1-diphosphate (R03348, EC 2.4.2.19). Catalysed by nicotinate-nucleotide pyrophosphorylase (carboxylating): nadC (YPTB0708).
(4) Nicotinate D-ribonucleotide => Deamino-NAD+. ATP + Nicotinate D-ribonucleotide <=> Diphosphate + Deamino-NAD+ (R03005, EC 2.7.7.18). Catalysed by nicotinate-nucleotide adenylyltransferase: nadD (YPTB1100).
(5) Deamino-NAD+ => NAD+. ATP + Deamino-NAD+ + L-Glutamine + H2O <=> AMP + Diphosphate + NAD+ + L-Glutamate (R00257, EC 6.3.5.1). Catalysed by NAD+ synthase (glutamine-hydrolysing): nadE (YPTB2873).

Reaction sequence 13
(1) L-Valine <=> 3-Methyl-2-oxobutanoic acid. L-Valine + 2-Oxoglutarate <=> 3-Methyl-2-oxobutanoic acid + L-Glutamate (R01214, EC 2.6.1.42). Catalysed by branched-chain amino acid aminotransferase: ilvE (YPTB0136).
(2) 3-Methyl-2-oxobutanoic acid => 2-Dehydropantoate. 5,10-Methylenetetrahydrofolate + 3-Methyl-2-oxobutanoic acid + H2O <=> Tetrahydrofolate + 2-Dehydropantoate (R01226, EC 2.1.2.11). Catalysed by 3-methyl-2-oxobutanoate hydroxymethyltransferase: panB (YPTB0730).
(3) 2-Dehydropantoate => (R)-Pantoate. (R)-Pantoate + NADP+ <=> 2-Dehydropantoate + NADPH + H+ (R02472, EC 1.1.1.169). Catalysed by 2-dehydropantoate 2-reductase: panE (YPTB0945).
(4) New starting compound: L-Aspartate => beta-Alanine. L-Aspartate <=> beta-Alanine + CO2 (R00489, EC 4.1.1.11). Catalysed by aspartate 1-decarboxylase: panD (YPTB0728).
(5) (R)-Pantoate + beta-Alanine => Pantothenate. ATP + (R)-Pantoate + beta-Alanine <=> AMP + Diphosphate + Pantothenate (R02473, EC 6.3.2.1). Catalysed by pantoate--beta-alanine ligase: panC (YPTB0729).

Reaction sequence 14
(1) Pantothenate => D-4'-Phosphopantothenate. ATP + Pantothenate <=> ADP + D-4'-Phosphopantothenate (R03018, EC 2.7.1.33). Catalysed by type I pantothenate kinase: coaA (YPTB0274).
(2) D-4'-Phosphopantothenate => (R)-4'-Phosphopantothenoyl-L-cysteine. CTP + D-4'-Phosphopantothenate + L-Cysteine <=> CMP + Diphosphate + (R)-4'-Phosphopantothenoyl-L-cysteine (R04231, EC 6.3.2.5). Catalysed by phosphopantothenoylcysteine decarboxylase / phosphopantothenate---cysteine ligase: dfp (YPTB0045).
(3) (R)-4'-Phosphopantothenoyl-L-cysteine => Pantetheine 4'-phosphate. (R)-4'-Phosphopantothenoyl-L-cysteine <=> Pantetheine 4'-phosphate + CO2 (R03269, EC 4.1.1.36). Catalysed by phosphopantothenoylcysteine decarboxylase / phosphopantothenate---cysteine ligase: dfp.
(4) Pantetheine 4'-phosphate => Dephospho-CoA. ATP + Pantetheine 4'-phosphate <=> Diphosphate + Dephospho-CoA (R03035, EC 2.7.7.3). Catalysed by pantetheine-phosphate adenylyltransferase: coaA (YPTB0050).
(5) Dephospho-CoA => CoA. ATP + Dephospho-CoA <=> ADP + CoA (R00130, EC 2.7.1.24). Catalysed by dephospho-CoA kinase: coaE (YPTB0702).

Reaction sequence 15
(1) Pimeloyl-[acyl-carrier protein] => 8-Amino-7-oxononanoate. Pimeloyl-[acyl-carrier protein] + L-Alanine <=> 8-Amino-7-oxononanoate + Acyl-carrier protein + CO2 (R10124, EC 2.3.1.47). Catalysed by 8-amino-7-oxononanoate synthase: bioF (YPTB1183).
(2) New starting compound: Pimeloyl-CoA => 8-Amino-7-oxononanoate. Pimeloyl-CoA + L-Alanine <=> 8-Amino-7-oxononanoate + CoA + CO2 (R03210, EC 2.3.1.47). Catalysed by 8-amino-7-oxononanoate synthase: bioF.
(3) 8-Amino-7-oxononanoate => 7,8-Diaminononanoate. S-Adenosyl-L-methionine + 8-Amino-7-oxononanoate <=> S-Adenosyl-4-methylthio-2-oxobutanoate + 7,8-Diaminononanoate (R03231, EC 2.6.1.62). Catalysed by adenosylmethionine---8-amino-7-oxononanoate aminotransferase: bioA (YPTB1181).
(4) 7,8-Diaminononanoate => Dethiobiotin. ATP + 7,8-Diaminononanoate + CO2 <=> ADP + Orthophosphate + Dethiobiotin (R03182, EC 6.3.3.3). Catalysed by dethiobiotin synthetase: bioD (YPTB1185), bioD (YPTB2191).
(5) Dethiobiotin => Biotin. Dethiobiotin + Sulfur donor + 2 S-Adenosyl-L-methionine + 2 e- + 2 H+ <=> Biotin + 2 L-Methionine + 2 5'-Deoxyadenosine (R01078, EC 2.8.1.6). Catalysed by biotin synthase: bioB (YPTB1182).

Reaction sequence 16
(1) GTP => (8S)-3',8-Cyclo-7,8-dihydroguanosine 5'-triphosphate. GTP + S-Adenosyl-L-methionine + Reduced acceptor <=> (8S)-3',8-Cyclo-7,8-dihydroguanosine 5'-triphosphate + 5'-Deoxyadenosine + L-Methionine + Acceptor (R09394, EC 4.1.99.22). Catalysed by GTP 3',8-cyclase: moaA (YPTB1190).
(2) (8S)-3',8-Cyclo-7,8-dihydroguanosine 5'-triphosphate => Precursor Z. (8S)-3',8-Cyclo-7,8-dihydroguanosine 5'-triphosphate + H2O <=> Precursor Z + Diphosphate (R11372, EC 4.6.1.17). Catalysed by cyclic pyranopterin monophosphate synthase: moaC (YPTB1191).
(3) Precursor Z => Molybdopterin. Precursor Z + 2 Thiocarboxy-[sulfur-carrier protein] <=> Molybdopterin + 2 Sulfur-carrier protein (R09395, EC 2.8.1.12). Catalysed by molybdopterin synthase catalytic subunit: moaE (YPTB1193).
(4) Molybdopterin => Adenylated molybdopterin. ATP + Molybdopterin <=> Diphosphate + Adenylated molybdopterin (R09726, EC 2.7.7.75). Catalysed by molybdopterin adenylyltransferase: mog (YPTB0607).
(5) Adenylated molybdopterin => Molybdoenzyme molybdenum cofactor. Adenylated molybdopterin + Molybdate <=> Molybdoenzyme molybdenum cofactor + AMP + H2O (R09735, EC 2.10.1.1). Catalysed by molybdopterin molybdotransferase: cspD (YPTB1511).

Reaction sequence 17
(1) IMP => N6-(1,2-Dicarboxyethyl)-AMP. GTP + IMP + L-Aspartate <=> GDP + Orthophosphate + N6-(1,2-Dicarboxyethyl)-AMP (R01135, EC 6.3.4.4). Catalysed by adenylosuccinate synthase: purA (YPTB0430).
(2) N6-(1,2-Dicarboxyethyl)-AMP => AMP. N6-(1,2-Dicarboxyethyl)-AMP <=> Fumarate + AMP (R01083, EC 4.3.2.2). Catalysed by adenylosuccinate lyase: purB (YPTB2432).
(3) AMP => ADP. ATP + AMP <=> 2 ADP (R00127, EC 2.7.4.3). Catalysed by adenylate kinase: adk (YPTB0996).
(4) ADP => ATP. ATP + NDP <=> ADP + Nucleoside triphosphate (R00331, EC 2.7.4.6). Catalysed by nucleoside-diphosphate kinase: ndk.

Reaction sequence 18
(1) Octanoyl-[acp] => [Lipoyl-carrier protein E2]-N6-octanoyl-L-lysine. Octanoyl-[acp] + Lipoyl-carrier protein E2 <=> [Lipoyl-carrier protein E2]-N6-octanoyl-L-lysine + Acyl-carrier protein (R12427, EC 2.3.1.181). Catalysed by lipoyl(octanoyl) transferase: lipB (YPTB1092).
(2) [Lipoyl-carrier protein E2]-N6-octanoyl-L-lysine => Enzyme N6-(dihydrolipoyl)lysine. [Lipoyl-carrier protein E2]-N6-octanoyl-L-lysine + [Fe-S] cluster scaffold protein carrying a [4Fe-4S]2+ cluster + 2 S-Adenosyl-L-methionine + 2 Reduced [2Fe-2S] ferredoxin + 8 H+ <=> Enzyme N6-(dihydrolipoyl)lysine + [Fe-S] cluster scaffold protein + 2 Hydrogen sulfide + 4 Fe2+ + 2 L-Methionine + 2 5'-Deoxyadenosine + 2 Oxidized [2Fe-2S] ferredoxin (R12423, EC 2.8.1.8). Catalysed by lipoyl synthase: lipA (YPTB1091).
(3) From the substrate of step 1: Octanoyl-[acp] => [Glycine cleavage system H]-N6-octanoyl-L-lysine. Octanoyl-[acp] + Glycine cleavage system H <=> [Glycine cleavage system H]-N6-octanoyl-L-lysine + Acyl-carrier protein (R12428, EC 2.3.1.181). Catalysed by lipoyl(octanoyl) transferase: lipB.
(4) [Glycine cleavage system H]-N6-octanoyl-L-lysine => Dihydrolipoylprotein. [Glycine cleavage system H]-N6-octanoyl-L-lysine + [Fe-S] cluster scaffold protein carrying a [4Fe-4S]2+ cluster + 2 S-Adenosyl-L-methionine + 2 Reduced [2Fe-2S] ferredoxin + 8 H+ <=> Dihydrolipoylprotein + [Fe-S] cluster scaffold protein + 2 Hydrogen sulfide + 4 Fe2+ + 2 L-Methionine + 2 5'-Deoxyadenosine + 2 Oxidized [2Fe-2S] ferredoxin (R12424, EC 2.8.1.8). Catalysed by lipoyl synthase: lipA.

Reaction sequence 19
(1) L-Glutamate => gamma-L-Glutamyl-L-cysteine. ATP + L-Glutamate + L-Cysteine <=> ADP + Orthophosphate + gamma-L-Glutamyl-L-cysteine (R00894, EC 6.3.2.2). Catalysed by glutamate---cysteine ligase: gshA (YPTB0829).
(2) gamma-L-Glutamyl-L-cysteine => Glutathione. ATP + gamma-L-Glutamyl-L-cysteine + Glycine <=> ADP + Orthophosphate + Glutathione (R00497, EC 6.3.2.3). Catalysed by glutathione synthase: gshB (YPTB3207).

Reaction sequence 20 (genes listed for only part of it)
(1) Malonyl-[acyl-carrier protein] => Malonyl-[acp] methyl ester. S-Adenosyl-L-methionine + Malonyl-[acyl-carrier protein] <=> S-Adenosyl-L-homocysteine + Malonyl-[acp] methyl ester (R09543, EC 2.1.1.197). Catalysed by malonyl-CoA O-methyltransferase: bioC (YPTB1184).
(2) Malonyl-[acp] methyl ester => 3-Ketoglutaryl-[acp] methyl ester. Malonyl-[acp] methyl ester + Malonyl-[acyl-carrier protein] <=> 3-Ketoglutaryl-[acp] methyl ester + CO2 + Acyl-carrier protein (R10115, EC 2.3.1.179, 2.3.1.41). Catalysed by 3-oxoacyl-[acyl-carrier-protein] synthase I: YPTB1473, fabB (YPTB2626); 3-oxoacyl-[acyl-carrier-protein] synthase II: fabF2 (YPTB1449), fabF (YPTB2469).
(3) 3-Ketoglutaryl-[acp] methyl ester => 3-Hydroxyglutaryl-[acp] methyl ester. 3-Ketoglutaryl-[acp] methyl ester + NADPH + H+ <=> 3-Hydroxyglutaryl-[acp] methyl ester + NADP+ (R10116, EC 1.1.1.100). Catalysed by 3-oxoacyl-[acyl-carrier protein] reductase: YPTB1474, fabG (YPTB2471).
(4) 3-Hydroxyglutaryl-[acp] methyl ester => Enoylglutaryl-[acp] methyl ester. 3-Hydroxyglutaryl-[acp] methyl ester <=> Enoylglutaryl-[acp] methyl ester + H2O (R10117, EC 4.2.1.59). Catalysed by 3-hydroxyacyl-[acyl-carrier-protein] dehydratase: YPTB1472, fabZ (YPTB2992).
(5) Enoylglutaryl-[acp] methyl ester => Glutaryl-[acp] methyl ester. Reaction R10118. No gene is listed for this step.
(6) Glutaryl-[acp] methyl ester => 3-Ketopimeloyl-[acp] methyl ester. Glutaryl-[acp] methyl ester + Malonyl-[acyl-carrier protein] <=> 3-Ketopimeloyl-[acp] methyl ester + CO2 + Acyl-carrier protein (R10119, EC 2.3.1.179, 2.3.1.41). Catalysed by 3-oxoacyl-[acyl-carrier-protein] synthase I: YPTB1473, fabB; 3-oxoacyl-[acyl-carrier-protein] synthase II: fabF2, fabF.
(7) 3-Ketopimeloyl-[acp] methyl ester => 3-Hydroxypimeloyl-[acp] methyl ester. 3-Ketopimeloyl-[acp] methyl ester + NADPH + H+ <=> 3-Hydroxypimeloyl-[acp] methyl ester + NADP+ (R10120, EC 1.1.1.100). Catalysed by 3-oxoacyl-[acyl-carrier protein] reductase: YPTB1474, fabG.
(8) 3-Hydroxypimeloyl-[acp] methyl ester => Enoylpimeloyl-[acp] methyl ester. 3-Hydroxypimeloyl-[acp] methyl ester <=> Enoylpimeloyl-[acp] methyl ester + H2O (R10121, EC 4.2.1.59). Catalysed by 3-hydroxyacyl-[acyl-carrier-protein] dehydratase: YPTB1472, fabZ.
(9) Enoylpimeloyl-[acp] methyl ester => Pimeloyl-[acyl-carrier protein] methyl ester. Reaction R10122. No gene is listed for this step.
(10) Pimeloyl-[acyl-carrier protein] methyl ester => Pimeloyl-[acyl-carrier protein]. Pimeloyl-[acyl-carrier protein] methyl ester + H2O <=> Pimeloyl-[acyl-carrier protein] + Methanol (R09725, EC 3.1.1.85). Catalysed by pimeloyl-[acyl-carrier protein] methyl ester esterase: bioH (YPTB3771).

Reaction sequence 21 (genes listed for only part of it)
(1) Tetrahydrofolate => 5,10-Methylenetetrahydrofolate. 5,10-Methylenetetrahydrofolate + Glycine + H2O <=> Tetrahydrofolate + L-Serine (R00945, EC 2.1.2.1). Catalysed by glycine hydroxymethyltransferase: glyA (YPTB2869).
(2) 5,10-Methylenetetrahydrofolate <=> 5,10-Methenyltetrahydrofolate. 5,10-Methylenetetrahydrofolate + NADP+ <=> 5,10-Methenyltetrahydrofolate + NADPH (R01220, EC 1.5.1.5). Catalysed by methylenetetrahydrofolate dehydrogenase (NADP+) / methenyltetrahydrofolate cyclohydrolase: folD (YPTB1037).
(3) 5,10-Methenyltetrahydrofolate <=> 10-Formyltetrahydrofolate. 5,10-Methenyltetrahydrofolate + H2O <=> 10-Formyltetrahydrofolate + H+ (R01655, EC 3.5.4.9). Catalysed by methylenetetrahydrofolate dehydrogenase (NADP+) / methenyltetrahydrofolate cyclohydrolase: folD.
(4) 10-Formyltetrahydrofolate => Tetrahydrofolate. Reaction R00943. No gene is listed for this step.

Further reactions
  Cob(II)yrinate a,c diamide => Adenosyl cobyrinate a,c diamide. 2 ATP + 2 Cob(II)yrinate a,c diamide + [Reduced NADPH---hemoprotein reductase] <=> 2 Triphosphate + 2 Adenosyl cobyrinate a,c diamide + [Oxidized NADPH---hemoprotein reductase] (R12184, EC 2.5.1.17). Catalysed by cob(I)alamin adenosyltransferase: btuR (YPTB2136).
  Coproporphyrin III => Fe-coproporphyrin III. Fe-coproporphyrin III + 2 H+ <=> Coproporphyrin III + Fe2+ (R11329, EC 4.99.1.9). Catalysed by protoporphyrin/coproporphyrin ferrochelatase: hemH.
  D-Fructose 6-phosphate => D-Mannose 6-phosphate. D-Mannose 6-phosphate <=> D-Fructose 6-phosphate (R00772, EC 5.3.1.8). Catalysed by mannose-6-phosphate isomerase: manA (YPTB2185).
  D-Glucose 1-phosphate => UDP-glucose. UTP + D-Glucose 1-phosphate <=> Diphosphate + UDP-glucose (R00289, EC 2.7.7.9). Catalysed by UTP--glucose-1-phosphate uridylyltransferase: galU (YPTB1551), galF (YPTB1552).
  UDP-glucose => UDP-glucuronate. UDP-glucose + H2O + 2 NAD+ <=> UDP-glucuronate + 2 NADH + 2 H+ (R00286, EC 1.1.1.22). Catalysed by UDPglucose 6-dehydrogenase: YPTB2100.
  Thiamin monophosphate => Thiamine. Thiamin monophosphate + H2O <=> Thiamine + Orthophosphate (R02135, EC 3.1.3.1). Catalysed by alkaline phosphatase: phoA.
  8-Amino-7-(carboxyamino)nonanoate => Dethiobiotin. 8-Amino-7-(carboxyamino)nonanoate + ATP <=> Dethiobiotin + ADP + Orthophosphate (R12934, EC 6.3.3.3). Catalysed by dethiobiotin synthetase: bioD.
  Chorismate => 4-Amino-4-deoxychorismate. Chorismate + L-Glutamine <=> 4-Amino-4-deoxychorismate + L-Glutamate (R01716, EC 2.6.1.85). Catalysed by para-aminobenzoate synthetase component II: pabA (YPTB3732); para-aminobenzoate synthetase component I: pabB (YPTB1649).
  4-Amino-4-deoxychorismate => 4-Aminobenzoate. 4-Amino-4-deoxychorismate <=> 4-Aminobenzoate + Pyruvate (R05553, EC 4.1.3.38). Catalysed by 4-amino-4-deoxychorismate lyase: pabC (YPTB2468).
  Phylloquinone => Phylloquinol. Phylloquinone + NADH + H+ <=> Phylloquinol + NAD+ (R03816, EC 1.6.5.2). Catalysed by NAD(P)H dehydrogenase (quinone): wrbA (YPTB1728); NAD(P)H dehydrogenase (quinone): YPTB2423.
  Heme => Heme O. Heme + H2O + trans,trans-Farnesyl diphosphate <=> Heme O + Diphosphate (R07411, EC 2.5.1.141). Catalysed by heme o synthase: cyoE (YPTB0948).
  GTP => 7,8-Dihydroneopterin 3'-triphosphate. GTP + H2O <=> 7,8-Dihydroneopterin 3'-triphosphate + Formate (R00424, EC 3.5.4.16). Catalysed by GTP cyclohydrolase IA: folE.
  7,8-Dihydroneopterin 3'-triphosphate => 6-Pyruvoyltetrahydropterin. 7,8-Dihydroneopterin 3'-triphosphate <=> 6-Pyruvoyltetrahydropterin + Triphosphate (R04286, EC 4.2.3.12). Catalysed by 6-pyruvoyltetrahydropterin/6-carboxytetrahydropterin synthase: ygcM (YPTB0758).
  4-Methyl-5-(2-phosphooxyethyl)thiazole + 4-Amino-5-hydroxymethyl-2-methylpyrimidine diphosphate => Thiamin monophosphate. 4-Amino-5-hydroxymethyl-2-methylpyrimidine diphosphate + 4-Methyl-5-(2-phosphooxyethyl)thiazole <=> Diphosphate + Thiamin monophosphate (R03223, EC 2.5.1.3). Catalysed by thiamine-phosphate pyrophosphorylase: thiE.
  Menaquinone => Menaquinol. Menaquinone + H+ + NADH <=> Menaquinol + NAD+ (R02964, EC 1.6.5.2). Catalysed by NAD(P)H dehydrogenase (quinone): wrbA; NAD(P)H dehydrogenase (quinone): YPTB2423.
  NAD+ => NADP+. ATP + NAD+ <=> ADP + NADP+ (R00104, EC 2.7.1.23). Catalysed by NAD+ kinase: YPTB1140.
  Dihydrofolate <=> Folate. Dihydrofolate + NAD+ <=> Folate + NADH + H+ (R02235, EC 1.5.1.3). Catalysed by dihydrofolate reductase: folA.
  Folate => Tetrahydrofolate. Tetrahydrofolate + 2 NAD+ <=> Folate + 2 NADH + 2 H+ (R00937, EC 1.5.1.3). Catalysed by dihydrofolate reductase: folA.
  Tetrahydrofolate <=> THF-L-glutamate. ATP + Tetrahydrofolate + L-Glutamate <=> ADP + Orthophosphate + THF-L-glutamate (R00942, EC 6.3.2.17). Catalysed by dihydrofolate synthase / folylpolyglutamate synthase: folC.
  Folate => Tetrahydrofolate. Tetrahydrofolate + 2 NADP+ <=> Folate + 2 NADPH + 2 H+ (R00940, EC 1.5.1.3). Catalysed by dihydrofolate reductase: folA.
  Dihydrofolate <=> Folate. Dihydrofolate + NADP+ <=> Folate + NADPH + H+ (R02236, EC 1.5.1.3). Catalysed by dihydrofolate reductase: folA.
  4-Amino-5-hydroxymethyl-2-methylpyrimidine => 4-Amino-2-methyl-5-(phosphooxymethyl)pyrimidine. ATP + 4-Amino-5-hydroxymethyl-2-methylpyrimidine <=> ADP + 4-Amino-2-methyl-5-(phosphooxymethyl)pyrimidine (R03471, EC 2.7.1.49). Catalysed by hydroxymethylpyrimidine/phosphomethylpyrimidine kinase: thiD.
  Enzyme N6-(dihydrolipoyl)lysine <=> Enzyme N6-(lipoyl)lysine. Enzyme N6-(dihydrolipoyl)lysine + NAD+ <=> Enzyme N6-(lipoyl)lysine + NADH + H+ (R07618, EC 1.8.1.4). Catalysed by dihydrolipoyl dehydrogenase: YPTB0118, lpdA (YPTB0715).
  Pyridoxal <=> Pyridoxal phosphate. ATP + Pyridoxal <=> ADP + Pyridoxal phosphate (R00174, EC 2.7.1.35). Catalysed by pyridoxine kinase: pdxY (YPTB2282).
  L-Methionine => S-Adenosyl-L-methionine. Orthophosphate + Diphosphate + S-Adenosyl-L-methionine <=> ATP + L-Methionine + H2O (R00177, EC 2.5.1.6). Catalysed by S-adenosylmethionine synthetase: metK (YPTB3203).
  Nicotinamide => Nicotinate. Nicotinamide + H2O <=> Nicotinate + Ammonia (R01268, EC 3.5.1.19). Catalysed by nicotinamidase/pyrazinamidase: pncA (YPTB2086).
  Nicotinate => Nicotinate D-ribonucleotide. Nicotinate D-ribonucleotide + Diphosphate + ADP + Orthophosphate <=> Nicotinate + 5-Phospho-alpha-D-ribose 1-diphosphate + ATP + H2O + H+ (R01724, EC 6.3.4.21). Catalysed by nicotinate phosphoribosyltransferase: pncB (YPTB1437).
  Cob(I)alamin => Cobamide coenzyme. ATP + Cob(I)alamin <=> Triphosphate + Cobamide coenzyme (R01492, EC 2.5.1.17). Catalysed by cob(I)alamin adenosyltransferase: btuR.
  Pyridoxine <=> Pyridoxine phosphate. ATP + Pyridoxine <=> ADP + Pyridoxine phosphate (R01909, EC 2.7.1.35). Catalysed by pyridoxine kinase: pdxY.
  L-Cysteine => [Enzyme]-S-sulfanylcysteine. [Enzyme]-cysteine + L-Cysteine <=> [Enzyme]-S-sulfanylcysteine + L-Alanine (R07460, EC 2.8.1.7). Catalysed by cysteine desulfurase: YPTB2067, iscS (YPTB2859).
  Octanoic acid => [Lipoyl-carrier protein E2]-N6-octanoyl-L-lysine. ATP + Octanoic acid + Lipoyl-carrier protein E2 <=> [Lipoyl-carrier protein E2]-N6-octanoyl-L-lysine + AMP + Diphosphate (R12429, EC 6.3.1.20). Catalysed by lipoate---protein ligase: lplA (YPTB2322).
  7,8-Dihydrobiopterin => Tetrahydrobiopterin. Tetrahydrobiopterin + NADP+ <=> 7,8-Dihydrobiopterin + NADPH + H+ (R11765, EC 1.5.1.3). Catalysed by dihydrofolate reductase: folA.
  THF-polyglutamate <=> THF-polyglutamate. ATP + THF-polyglutamate(n) + L-Glutamate <=> ADP + Orthophosphate + THF-polyglutamate(n+1) (R04241, EC 6.3.2.17). Catalysed by dihydrofolate synthase / folylpolyglutamate synthase: folC.

Other genes on the map
  YPTB0496: putative lipid carrier protein [K24843]

The pathway described above: Biosynthesis of cofactors - Yersinia pseudotuberculosis IP 32953 (serotype I)
KEGG pathway yps01240

Modules complete in this genome
  Riboflavin biosynthesis, plants and bacteria, GTP => riboflavin/FMN/FAD (M00125)
  Tetrahydrofolate biosynthesis, GTP => THF (M00126)
  Thiamine biosynthesis, prokaryotes, AIR (+ DXP/tyrosine) => TMP/TPP (M00127)
  Adenine ribonucleotide biosynthesis, IMP => ADP,ATP (M00049)
  De novo pyrimidine biosynthesis, glutamine (+ PRPP) => UMP (M00051)
  Pyrimidine ribonucleotide biosynthesis, UMP => UDP/UTP,CDP/CTP (M00052)
  NAD biosynthesis, aspartate => quinolinate => NAD (M00115)
  Menaquinone biosynthesis, chorismate (+ polyprenyl-PP) => menaquinol (M00116)
  Ubiquinone biosynthesis, prokaryotes, chorismate (+ polyprenyl-PP) => ubiquinol (M00117)
  Glutathione biosynthesis, glutamate => glutathione (M00118)
  Pantothenate biosynthesis, valine/L-aspartate => pantothenate (M00119)
  Coenzyme A biosynthesis, pantothenate => CoA (M00120)
  Heme biosynthesis, plants and bacteria, glutamate => heme (M00121)
  Biotin biosynthesis, pimeloyl-ACP/CoA => biotin (M00123)
  Pyridoxal phosphate biosynthesis, erythrose-4P => pyridoxal-P (M00124)
  Siroheme biosynthesis, glutamyl-tRNA => siroheme (M00846)
  Lipoic acid biosynthesis, plants and bacteria, octanoyl-ACP => dihydrolipoyl-E2/H (M00881)
  Molybdenum cofactor biosynthesis, GTP => molybdenum cofactor (M00880)
  Ubiquinone biosynthesis, O2-independent, prokaryotes, chorismate (+ polyprenyl-PP) => ubiquinol (M00989)
